Oxidative phosphorylation - Mycobacterium sp. JLS
KEGG pathway mjl00190
Organism: Mycobacterium sp. JLS (Prokaryotes > Bacteria > Actinomycetota > Mycobacterium)
Projected from a reference pathway through KEGG orthologs, so not all of it need apply to this organism.
Class: Metabolism > Energy metabolism

Reactions
Succinate + Quinone => Fumarate + Hydroquinone. Quinone + Succinate <=> Hydroquinone + Fumarate (R02164, EC 1.3.5.1). Catalysed by succinate dehydrogenase flavoprotein subunit: Mjls_0243, Mjls_1254, Mjls_2241, Mjls_1608; succinate dehydrogenase iron-sulfur subunit: Mjls_0242, Mjls_1253; succinate dehydrogenase cytochrome b subunit: Mjls_1256; succinate dehydrogenase membrane anchor subunit: Mjls_1255.
Ubiquinone + NADH + H+ => Ubiquinol + NAD+. Ubiquinone + NADH + H+ + 4 H+ <=> Ubiquinol + NAD+ + 4 H+ (R11945, EC 7.1.1.2). Catalysed by NADH-quinone oxidoreductase subunit A: Mjls_1550; NADH-quinone oxidoreductase subunit B: Mjls_1549; NADH-quinone oxidoreductase subunit C: Mjls_1548; NADH-quinone oxidoreductase subunit D: Mjls_1547; NADH-quinone oxidoreductase subunit E: Mjls_1546; NADH-quinone oxidoreductase subunit F: Mjls_1545; NADH-quinone oxidoreductase subunit G: Mjls_1544; NADH-quinone oxidoreductase subunit H: Mjls_1543, Mjls_4490; NADH-quinone oxidoreductase subunit I: Mjls_1542; NADH-quinone oxidoreductase subunit J: Mjls_1541, Mjls_4491; NADH-quinone oxidoreductase subunit K: Mjls_1540; NADH-quinone oxidoreductase subunit L: Mjls_1536, Mjls_4493; NADH-quinone oxidoreductase subunit M: Mjls_1535, Mjls_4494; NADH-quinone oxidoreductase subunit N: Mjls_1534, Mjls_4495; NAD(P)H-quinone oxidoreductase subunit 3: Mjls_4488; NAD(P)H-quinone oxidoreductase subunit 4L: Mjls_4492.

Other genes on the map
Mjls_4647: FAD-dependent pyridine nucleotide-disulfide oxidoreductase [K03885; EC 1.6.5.9]
Mjls_2828: NADH dehydrogenase [K03885; EC 1.6.5.9]
Mjls_0701: FAD dependent oxidoreductase [K03885; EC 1.6.5.9]
Mjls_2911: FAD-dependent pyridine nucleotide-disulfide oxidoreductase [K03885; EC 1.6.5.9]
Mjls_4649: FAD-dependent pyridine nucleotide-disulfide oxidoreductase [K03885; EC 1.6.5.9]
Mjls_3304: menaquinol-cytochrome c reductase iron-sulfur subunit precursor [K03890; EC 7.1.1.8]
Mjls_3305: menaquinol-cytochrome c reductase cytochrome b subunit precursor [K03891; EC 7.1.1.8]
Mjls_3303: menaquinol-cytochrome c reductase cytochrome c1 subunit precursor [K03889; EC 7.1.1.8]
Mjls_2455: protoheme IX farnesyltransferase [K02257; EC 2.5.1.141]
Mjls_3308: putative conserved integral membrane protein [K27109; EC 7.1.1.9]
Mjls_3302: cytochrome c oxidase, subunit III [K02276; EC 7.1.1.9]
Mjls_1833: Cytochrome-c oxidase [K02274; EC 7.1.1.9]
Mjls_3449: Cytochrome-c oxidase [K02274; EC 7.1.1.9]
Mjls_3309: cytochrome c oxidase, subunit II [K02275; EC 7.1.1.9]
Mjls_2467: cytochrome oxidase assembly [K02259; EC 1.17.99.9]
Mjls_3052: cytochrome bd quinol oxidase subunit 1 apoprotein [K00425; EC 7.1.1.7]
Mjls_3053: cytochrome bd quinol oxidase subunit 2 apoprotein [K00426; EC 7.1.1.7]
Mjls_3864: ATP synthase F1 subcomplex alpha subunit [K02111; EC 7.1.2.2, 7.2.2.1]
Mjls_3862: ATP synthase F1, beta subunit [K02112; EC 7.1.2.2, 7.2.2.1]
Mjls_3863: ATP synthase F1 subcomplex gamma subunit [K02115]
Mjls_3865: ATP synthase F1 subcomplex delta subunit / ATP synthase F0 subcomplex B subunit [K02109, K02113]
Mjls_3861: ATP synthase F1, epsilon subunit [K02114]
Mjls_3868: ATP synthase F0, A subunit [K02108]
Mjls_3866: H+-transporting two-sector ATPase, B/B' subunit [K02109]
Mjls_3867: ATP synthase F0 subcomplex C subunit [K02110]
Mjls_5165: Inorganic diphosphatase [K01507; EC 3.6.1.1]
Mjls_1905: Polyphosphate kinase [K00937; EC 2.7.4.1]
Mjls_0791: protein of unknown function DUF344 [K22468; EC 2.7.4.34]

Modules complete in this genome
NADH:quinone oxidoreductase, prokaryotes (M00144)
Succinate dehydrogenase, prokaryotes (M00149)
Cytochrome bc1 complex respiratory unit (M00151)
Cytochrome c oxidase, prokaryotes (M00155)
F-type ATPase, prokaryotes and chloroplasts (M00157)
